Aromatic Acid Breakdown in an organism or community that the file does not name
Subsystem of B_fragilis_enterotoxigenic (behzadk/ParaGEM), a genome-scale metabolic model of an organism or community that the file does not name. It holds 3 reactions and 1 gene.
The model file names no subsystems; reactions are grouped by the subsystem or pathway that their identifiers have in BiGG, VMH, KEGG or MetaCyc, so a group may be only a fragment of its pathway.

reaction | equation | compartment | EC | gene rule | PMID
HPA permease | H+ [periplasm] + 3 Hydroxyphenylacetic acid [periplasm] -> H+ [cytosol] + 3 Hydroxyphenylacetic acid [cytosol] | several | - | - | -
HPA monooxygenase | H+ + NADH + O2 + 3 Hydroxyphenylacetic acid -> H2O + NAD+ + 3-4-Dihydroxyphenylacetate | cytosol | 1.14.14.9 | - | -
Phenylacetic acid transport via outer membrane porin | Phenylacetic acid [extracellular space] <-> Phenylacetic acid [periplasm] | several | - | ATCC43860_03398 | -